iEC042_1314 (pascalaldo/bigg_models_data): Murein Biosynthesis
Organism: an organism or community that the file does not name
15 reactions and 10 genes.
The model file names no subsystems; reactions are grouped by the subsystem or pathway that their identifiers have in BiGG, VMH, KEGG or MetaCyc, so a group may be only a fragment of its pathway.

1. murein polymerizing transglycosylase
   2 Undecaprenyl-diphospho-N-acetylmuramoyl-(N-acetylglucosamine)-L-ala-D-glu-meso-2,6-diaminopimeloyl-D-ala-D-ala [cytosol] => 2 H+ [cytosol] + two linked disacharide pentapeptide murein units (uncrosslinked, middle of chain) [periplasm] + 2 Undecaprenyl diphosphate [cytosol]
   Genes: (EC042_3657 and EC042_1136) or (EC042_0149 and EC042_1136) or (EC042_1136 and EC042_2723)

2. murein crosslinking transpeptidase 1A:(A2pm->D-ala) (periplasm)
   two linked disacharide pentapeptide murein units (uncrosslinked, middle of chain) => D-Alanine + two disacharide linked murein units, pentapeptide crosslinked tetrapeptide (A2pm->D-ala) (middle of chain)  (periplasm)
   Genes: EC042_0085 or EC042_0670 or EC042_0149 or EC042_3657

3. murein D,D-carboxypeptidase (murein5px4p) (periplasm), EC 3.4.16.4
   H2O + two disacharide linked murein units, pentapeptide crosslinked tetrapeptide (A2pm->D-ala) (middle of chain) => D-Alanine + two disacharide linked murein units, tetrapeptide corsslinked tetrapeptide (A2pm->D-ala) (middle of chain)  (periplasm)
   Genes: EC042_0667 or EC042_3473 or EC042_0930 or EC042_2255

4. murein L,D-carboxypeptidase (murein5px4p) (periplasm), EC 3.4.17.13
   H2O + two disacharide linked murein units, pentapeptide crosslinked tetrapeptide (A2pm->D-ala) (middle of chain) => D-Alanyl-D-alanine + two disacharide linked murein units, tripeptide crosslinked tetrapeptide (A2pm->D-ala) (middle of chain)  (periplasm)

5. murein crosslinking transpeptidase 1B:(A2pm->A2pm) (periplasm)
   two linked disacharide pentapeptide murein units (uncrosslinked, middle of chain) => D-Alanyl-D-alanine + two disacharide linked murein units, pentapeptide corsslinked tripeptide (A2pm->A2pm) (middle of chain)  (periplasm)
   Genes: EC042_0149 or EC042_3657

6. murein L,D-carboxypeptidase (murein5px3p) (periplasm), EC 3.4.17.13
   H2O + two disacharide linked murein units, pentapeptide corsslinked tripeptide (A2pm->A2pm) (middle of chain) => D-Alanyl-D-alanine + two disacharide linked murein units, tripeptide crosslinked tripeptide (A2pm->A2pm) (middle of chain)  (periplasm)

7. murein D,D-carboxypeptidase (murein5p5p) (periplasm), EC 3.4.16.4
   H2O + two linked disacharide pentapeptide murein units (uncrosslinked, middle of chain) => D-Alanine + two linked disacharide pentapeptide and tetrapeptide murein units (uncrosslinked, middle of chain)  (periplasm)
   Genes: EC042_0667 or EC042_3473 or EC042_0930 or EC042_2255

8. murein D,D-carboxypeptidase (murein5p4p) (periplasm), EC 3.4.16.4
   H2O + two linked disacharide pentapeptide and tetrapeptide murein units (uncrosslinked, middle of chain) => D-Alanine + two linked disacharide tetrapeptide murein units (uncrosslinked, middle of chain)  (periplasm)
   Genes: EC042_0667 or EC042_3473 or EC042_0930 or EC042_2255

9. murein L,D-carboxypeptidase (murein4p4p) (periplasm), EC 3.4.17.13
   H2O + two linked disacharide tetrapeptide murein units (uncrosslinked, middle of chain) => D-Alanine + two linked disacharide tetrapeptide and tripeptide murein units (uncrosslinked, middle of chain)  (periplasm)

10. murein L,D-carboxypeptidase (murein4p3p) (periplasm), EC 3.4.17.13
   H2O + two linked disacharide tetrapeptide and tripeptide murein units (uncrosslinked, middle of chain) => D-Alanine + two linked disacharide tripeptide murein units (uncrosslinked, middle of chain)  (periplasm)

11. murein L,D-carboxypeptidase (murein5p5p) (periplasm), EC 3.4.17.13
   H2O + two linked disacharide pentapeptide murein units (uncrosslinked, middle of chain) => D-Alanyl-D-alanine + two linked disacharide pentapeptide and tripeptide murein units (uncrosslinked, middle of chain)  (periplasm)

12. murein D,D-carboxypeptidase (murein5p3p) (periplasm), EC 3.4.16.4
   H2O + two linked disacharide pentapeptide and tripeptide murein units (uncrosslinked, middle of chain) => D-Alanine + two linked disacharide tetrapeptide and tripeptide murein units (uncrosslinked, middle of chain)  (periplasm)
   Genes: EC042_0667 or EC042_3473 or EC042_0930 or EC042_2255

13. murein polymerizing transglycosylase 2 (three linked units)
   two linked disacharide pentapeptide murein units (uncrosslinked, middle of chain) [periplasm] + Undecaprenyl-diphospho-N-acetylmuramoyl-(N-acetylglucosamine)-L-ala-D-glu-meso-2,6-diaminopimeloyl-D-ala-D-ala [cytosol] => H+ [cytosol] + three linked disacharide pentapeptide murein units (uncrosslinked, middle of chain) [periplasm] + Undecaprenyl diphosphate [cytosol]
   Genes: (EC042_3657 and EC042_1136) or (EC042_0149 and EC042_1136) or (EC042_1136 and EC042_2723)

14. murein crosslinking transpeptidase 1A:(A2pm->D-ala) (periplasm)
   three linked disacharide pentapeptide murein units (uncrosslinked, middle of chain) => 2 D-Alanine + three disacharide linked murein units (pentapeptide crosslinked tetrapeptide (A2pm->D-ala) tetrapeptide corsslinked tetrapeptide (A2pm->D-ala)) (middle of chain)  (periplasm)
   Genes: EC042_0085 or EC042_0670 or EC042_3657 or EC042_0149

15. murein D,D-carboxypeptidase (murein5px4px4p) (periplasm), EC 3.4.16.4
   H2O + three disacharide linked murein units (pentapeptide crosslinked tetrapeptide (A2pm->D-ala) tetrapeptide corsslinked tetrapeptide (A2pm->D-ala)) (middle of chain) => D-Alanine + three disacharide linked murein units (tetrapeptide crosslinked tetrapeptide (A2pm->D-ala) & tetrapeptide corsslinked tetrapeptide (A2pm->D-ala)) (middle of chain)  (periplasm)
   Genes: EC042_0667 or EC042_3473 or EC042_0930 or EC042_2255